Starch and sucrose metabolism in Staphylococcus aureus M0250
Subsystem of AGORA2 Staphylococcus aureus M0250, a genome-scale metabolic model of Staphylococcus aureus M0250, version 2.01. It holds 5 reactions and 3 genes.

reaction | equation | compartment | EC | gene rule | PMID
FFSD: beta-fructofuranosidase | Water + Sucrose 6-phosphate → D-Fructose + D-Glucose 6-phosphate | cytosol | 3.2.1.26 | - | -
MALT: Alpha-Glucosidase | Water + Maltose → 2 D-glucose | cytosol | 3.2.1.20 | UGK_RS16450 | -
MALT6PH: maltose-6-phosphate hydrolase | Water + Maltose 6-phosphate → D-Glucose 6-phosphate + D-glucose | cytosol | 3.2.1.122 | - | -
MALTATr: maltose O-acetyltransferase | Acetyl-CoA + Maltose ⇌ Acetyl-maltose + Coenzyme A | cytosol | 2.3.1.79 | UGK_RS08150 | -
TRE6PH: trehalose-6-phosphate hydrolase | Water + alpha,alpha-Trehalose 6-phosphate → D-Glucose 6-phosphate + D-glucose | cytosol | 3.2.1.93 | UGK_RS11075 | -

Genes: UGK_RS16450, UGK_RS08150, UGK_RS11075